One subsystem of Path2Models BMID000000141320, a genome-scale metabolic model of Syntrophobotulus glycolicus (strain DSM 8271 / FlGlyR): 22 reactions and 41 genes.
The model assigns no subsystems; reactions are grouped by the KEGG pathway of their KEGG reaction, so a group may be only a fragment of its pathway. Arrows are two-way because the pipeline did not curate directions.

- ATP + L-aspartate(1-) <-> 4-phosphonato-L-aspartic acid(2-) + ADP in the intracellular. ATP:L-aspartate 4-phosphotransferase (EC 2.7.2.4), encoded by Sgly_2234 or MetaCyc_GHJ4_2289_MONOMER.
- H(+) + 4-phosphonato-L-aspartic acid(2-) + NADPH <-> L-aspartate 4-semialdehyde + NADP(+) + phosphate in the intracellular. L-Aspartate-4-semialdehyde:NADP+ oxidoreductase (phosphorylating) (EC 1.2.1.11), encoded by Sgly_2235 or MetaCyc_GHJ4_2290_MONOMER.
- H(+) + NADH(2-) + L-aspartate 4-semialdehyde <-> L-homoserine zwitterion + NAD(+) in the intracellular. L-Homoserine:NAD+ oxidoreductase (EC 1.1.1.3), encoded by Sgly_2161.
- H(+) + O-phosphonato-L-homoserine(2-) + ADP <-> ATP + L-homoserine zwitterion in the intracellular. ATP:L-homoserine O-phosphotransferase (EC 2.7.1.39), encoded by Sgly_2162 or MetaCyc_GHJ4_2199_MONOMER.
- H(+) + L-aspartate 4-semialdehyde + NADPH <-> L-homoserine zwitterion + NADP(+) in the intracellular. L-homoserine:NADP+ oxidoreductase (EC 1.1.1.3), encoded by Sgly_2161 or MetaCyc_GHJ4_2198_MONOMER.
- H(+) + NADH(2-) + 3-phospho-hydroxypyruvate <-> 3-phospho-D-glycerate + NAD(+) in the intracellular. 3-Phospho-D-glycerate:NAD+ 2-oxidoreductase (EC 1.1.1.95), encoded by Sgly_2278 or MetaCyc_GHJ4_2333_MONOMER.
- 3-phospho-D-glycerate <-> 2-phospho-D-glycerate in the intracellular. 2-Phospho-D-glycerate 2,3-phosphomutase (EC 5.4.2.1, 5.4.2.4), encoded by Sgly_2881 or Sgly_3093 or Sgly_3212 or MetaCyc_GHJ4_3157_MONOMER or MetaCyc_GHJ4_2944_MONOMER or MetaCyc_GHJ4_3276_MONOMER.
- H(+) + 3-phospho-D-glycerate + ADP <-> D-glycerate + ATP in the intracellular. ATP:(R)-glycerate 3-phosphotransferase (EC 2.7.1.31), encoded by Sgly_3089 or MetaCyc_GHJ4_3153_MONOMER.
- 2 H(+) + NADH(2-) + L-2-amino-3-oxobutanoate <-> L-threonine zwitterion + NAD(+) in the intracellular. L-threonine:NAD+ oxidoreductase (EC 1.1.1.103), encoded by MetaCyc_GHJ4_3378_MONOMER.
- O-phosphonato-L-homoserine(2-) + H2O <-> L-threonine zwitterion + phosphate in the intracellular. O-phospho-L-homoserine phosphate-lyase (adding water;L-threonine-forming) (EC 4.2.3.1, 4.2.99.2), encoded by Sgly_1967 or Sgly_2549 or MetaCyc_GHJ4_1997_MONOMER or MetaCyc_GHJ4_2611_MONOMER.
- NH4(+) + 2-oxobutanoate <-> L-threonine zwitterion in the intracellular. L-threonine ammonia-lyase (2-oxobutanoate-forming) (EC 4.3.1.19), no gene assigned.
- H(+) + CMP + 3-sn-phosphatidyl-L-serine <-> a CDP-diacylglycerol + L-serine in the intracellular. CDP-diacylglycerol:L-serine 3-phosphatidyltransferase (EC 2.7.8.8), encoded by Sgly_2094 or MetaCyc_GHJ4_2126_MONOMER.
- (6R)-5,10-methylenetetrahydrofolate + H2O + glycine <-> L-serine + (6S)-5,6,7,8-tetrahydrofolate in the intracellular. 5,10-Methylenetetrahydrofolate:glycine hydroxymethyltransferase (EC 2.1.2.1), encoded by Sgly_3283 or MetaCyc_GHJ4_3348_MONOMER.
- NH4(+) + pyruvate <-> L-serine in the intracellular. L-serine ammonia-lyase (EC 4.2.1.13, 4.3.1.15, 4.3.1.17, 4.3.1.19), encoded by Sgly_2325 or Sgly_2326 or MetaCyc_GHJ4_2380_MONOMER or MetaCyc_GHJ4_2381_MONOMER.
- H2O + D-glyceraldehyde 3-phosphate + L-tryptophan zwitterion <-> L-serine + (1S,2R)-1-C-(indol-3-yl)glycerol 3-phosphate(2-) in the intracellular. L-serine hydro-lyase [adding 1-C-(indol-3-yl)glycerol 3-phosphate; L-tryptophan and glyceraldehyde-3-phosphate-forming] (EC 4.2.1.20), encoded by Sgly_1843 or Sgly_2869 or Sgly_2870 or MetaCyc_GHJ4_1873_MONOMER or MetaCyc_GHJ4_2932_MONOMER or MetaCyc_GHJ4_2933_MONOMER.
- L-serine + glyoxylate <-> glycine + 3-hydroxypyruvate in the intracellular. L-Serine:glyoxylate aminotransferase (EC 2.6.1.45), encoded by Sgly_3283.
- H2O + glycine + dioxygen <-> NH4(+) + hydrogen peroxide + glyoxylate in the intracellular. glycine:oxygen oxidoreductase (deaminating) (EC 1.4.3.19, 1.4.3.3), encoded by MetaCyc_GHJ4_1134_MONOMER.
- NH4(+) + hydrogen peroxide + methylglyoxal <-> ammonioacetone + H2O + dioxygen in the intracellular. aminoacetone:oxygen oxidoreductase(deaminating) (EC 1.4.3.21, 1.4.3.4), encoded by Sgly_1921.
- NH4(+) + dihydrolipoylprotein + (6R)-5,10-methylenetetrahydrofolate <-> (6S)-5,6,7,8-tetrahydrofolate + S(8)-aminomethyldihydrolipoylprotein in the intracellular. S-aminomethyldihydrolipoylprotein:(6S)-tetrahydrofolate aminomethyltransferase (ammonia-forming) (EC 2.1.2.10), encoded by Sgly_3283.
- H2O + O-phospho-L-serine <-> L-serine + phosphate in the intracellular. O-phospho-L-serine phosphohydrolase (EC 3.1.3.2, 3.1.3.26, 3.1.3.3, 3.1.3.8), no gene assigned.
- homocysteine zwitterion + betaine <-> N,N-dimethylglycine zwitterion + L-methionine zwitterion in the intracellular. Trimethylaminoacetate:L-homosysteine S-methyltransferase (EC 2.1.1.5), encoded by Sgly_2813 or Sgly_2860.
- 2-oxoglutarate + O-phospho-L-serine <-> 3-phospho-hydroxypyruvate + L-glutamate in the intracellular. 3-Phosphoserine:2-oxoglutarate aminotransferase (EC 2.6.1.52), no gene assigned.

Genes: Sgly_2881, Sgly_3093, Sgly_3212, MetaCyc_GHJ4_3157_MONOMER, MetaCyc_GHJ4_2944_MONOMER, MetaCyc_GHJ4_3276_MONOMER, Sgly_3089, MetaCyc_GHJ4_3153_MONOMER, Sgly_2278, MetaCyc_GHJ4_2333_MONOMER, Sgly_2234, MetaCyc_GHJ4_2289_MONOMER, Sgly_3283, MetaCyc_GHJ4_3348_MONOMER, Sgly_1967, Sgly_2549, MetaCyc_GHJ4_1997_MONOMER, MetaCyc_GHJ4_2611_MONOMER, Sgly_2235, MetaCyc_GHJ4_2290_MONOMER, Sgly_2325, Sgly_2326, MetaCyc_GHJ4_2380_MONOMER, MetaCyc_GHJ4_2381_MONOMER, Sgly_2162, MetaCyc_GHJ4_2199_MONOMER, Sgly_2161, MetaCyc_GHJ4_2198_MONOMER, Sgly_1921, Sgly_2094, MetaCyc_GHJ4_2126_MONOMER, Sgly_1843, Sgly_2869, Sgly_2870, MetaCyc_GHJ4_1873_MONOMER, MetaCyc_GHJ4_2932_MONOMER, MetaCyc_GHJ4_2933_MONOMER, Sgly_2813, Sgly_2860, MetaCyc_GHJ4_1134_MONOMER, MetaCyc_GHJ4_3378_MONOMER

Subsystem: Glycine, serine and threonine metabolism